pyruvate fermentation to (R)-acetoin II in an organism or community that the file does not name
Subsystem of Oscillatoria-nigro-viridis (paromita98/RECONSTRUCTION-OF-GENOME-SCALE-METABOLIC-MODEL), a genome-scale metabolic model of an organism or community that the file does not name. It holds 7 reactions and 2 genes.

- H+ + 2 Pyruvate → CO2 + ALCTT in the cytosol. pyruvate:pyruvate acetaldehydetransferase (decarboxylating) (EC 2.2.1.6, 4.1.3.18), encoded by NC_019729_1_1106885_1108567 or NC_019729_1_151868_150264.
- ALCTT + TPP ⇌ Pyruvate + 2-Hydroxyethyl-ThPP in the cytosol. 2-Acetolactate pyruvate-lyase (carboxylating) (EC 2.2.1.6, 4.1.3.18), encoded by NC_019729_1_1106885_1108567 or NC_019729_1_151868_150264.
- H+ + Pyruvate + TPP → CO2 + 2-Hydroxyethyl-ThPP in the cytosol. pyruvate:thiamin diphosphate acetaldehydetransferase (decarboxylating) (EC 2.2.1.6, 4.1.3.18), encoded by NC_019729_1_1106885_1108567 or NC_019729_1_151868_150264.
- 2-Hydroxyethyl-ThPP + 2-Oxobutyrate ⇌ TPP + 2-Aceto-2-hydroxybutanoate in the cytosol. (S)-2-Aceto-2-hydroxybutanoate pyruvate-lyase (carboxylating) (EC 2.2.1.6, 4.1.3.18), encoded by NC_019729_1_1106885_1108567 or NC_019729_1_151868_150264.
- TPP + (2S)-2-hydroxy-2-methyl-3-oxobutanoate ⇌ Pyruvate + 2-Hydroxyethyl-ThPP in the cytosol. (S)-2-Acetolactate pyruvate-lyase (carboxylating) (EC 2.2.1.6, 4.1.3.18), encoded by NC_019729_1_1106885_1108567 or NC_019729_1_151868_150264.
- H+ + Pyruvate + 2-Oxobutyrate → CO2 + 2-Aceto-2-hydroxybutanoate in the cytosol. pyruvate:2-oxobutanoate acetaldehydetransferase (decarboxylating) (EC 2.2.1.6, 4.1.3.18), encoded by NC_019729_1_1106885_1108567 or NC_019729_1_151868_150264.
- H+ + 2 Pyruvate → CO2 + (2S)-2-hydroxy-2-methyl-3-oxobutanoate in the cytosol. pyruvate:pyruvate acetaldehydetransferase (decarboxylating) (EC 2.2.1.6, 4.1.3.18), encoded by NC_019729_1_1106885_1108567 or NC_019729_1_151868_150264.

Genes: NC_019729_1_1106885_1108567, NC_019729_1_151868_150264